One subsystem of Weissella_confusa_MAG_01__testmultiplegenomes_RAST_fbamodel_SEED_model (TheMEMOLab/SalmonMicrobialGenomeAtlas_SMGA), a genome-scale metabolic model of Weissella confusa: 3 reactions and 3 genes.
The model file names no subsystems; reactions are grouped by the subsystem or pathway that their identifiers have in BiGG, VMH, KEGG or MetaCyc, so a group may be only a fragment of its pathway.

reaction | equation | compartment | EC | gene rule | PMID
ATP:L-aspartate 4-phosphotransferase | ATP + L-Aspartate ⇌ ADP + 4-Phospho-L-aspartate | cytosol_0 | 2.7.2.4 | Weissella_confusa_MAG_01__testmultiplegenomes.RAST.CDS.16 | -
5,10-Methylenetetrahydrofolate:glycine hydroxymethyltransferase | H2O + Glycine + 5-10-Methylenetetrahydrofolate ⇌ L-Serine + Tetrahydrofolate | cytosol_0 | 2.1.2.1 | Weissella_confusa_MAG_01__testmultiplegenomes.RAST.CDS.48 | -
choline dehydrogenase | NAD + Choline ⇌ NADH + H+ + Betaine aldehyde | cytosol_0 | 1.1.1.1 | Weissella_confusa_MAG_01__testmultiplegenomes.RAST.CDS.573 | -

Genes: Weissella_confusa_MAG_01__testmultiplegenomes.RAST.CDS.16, Weissella_confusa_MAG_01__testmultiplegenomes.RAST.CDS.48, Weissella_confusa_MAG_01__testmultiplegenomes.RAST.CDS.573

Subsystem: Glycine, serine and threonine metabolism